16bestgem Phytophthora infestans: Reactions with no subsystem (part 1 of 8)
Organism: Phytophthora infestans
1019 reactions and 3378 genes.

- GDP-4-dehydro-α-D-rhamnose + NADPH + H+ → GDP-β-L-fucose + NADP+ in the cytosol. GDP-4-keto-6-deoxy-D-mannose-3,5-epimerase-4-reductase, encoded by (PITG_14642T0) or (PITG_10050T0 and PITG_10027T0) or (PITG_13730T0).
- GDP-β-L-fucose + Man3(GlcNAc)4-[protein] → a β-D-GlcNAc-(1→2)-α-D-Man-(1→3)-[β-D-GlcNAc-(1→2)-α-D-Man-(1→6)]-[β-D-Xyl-(1→2)]-β-D-Man-(1→4)-β-D-GlcNAc-(1→4)-[α-L-Fuc-(1→3)]-β-D-GlcNAc}-N-Asn-[protein] + H+ + GDP in the cytosol. GDP-L-Fuc:Asn-linked GlcNAc alpha1,3-fucosyltransferase, encoded by PITG_06685T0 and PITG_06279T0.
- GDP-β-L-fucose + a [protein]-L-serine → GDP + a [protein]-3-O-α-L-fucosyl-L-serine + H+ in the cytosol. GDP-L-fucose:polypeptide fucosyltransferase, encoded by (PITG_19775T0) or (PITG_11250T0).
- GDP-β-L-fucose + a [protein]-(L-serine/L-threonine) → GDP + a [protein]-3-O-α-L-fucosy-(L-serine/L-threonine) + H+ in the cytosol. RXN-22953, encoded by (PITG_19775T0) or (PITG_11250T0).
- GDP-β-L-fucose + a [protein with EGF-like domain]-(L-serine/L-threonine) → GDP + a [protein with EGF-like domain]-3-O-α-L-fucosy-(L-serine/L-threonine) + H+ in the cytosol. RXN-22955, encoded by (PITG_19775T0) or (PITG_11250T0).
- a reduced thioredoxin + an organic hydroperoxide → an oxidized thioredoxin + H2O + an alcohol in the cytosol. 1.11.1.15-RXN, encoded by (PITG_00850T0) or (PITG_20585T0 and PITG_00585T0) or (PITG_19154T0) or (PITG_00986T0) or (PITG_15504T0 and PITG_15492T0) or (PITG_15492T0) or (PITG_15504T0) or (PITG_18991T0) or (PITG_14846T0 and PITG_14847T0) or (PITG_00716T0) or (PITG_00715T0).
- H+ + N,N-dimethylaniline + dioxygen + NADPH → N,N-dimethylaniline-N-oxide + H2O + NADP+ in the cytosol. N,N-dimethylaniline,NADPH:oxygen oxidoreductase(N-oxide-forming), encoded by (PITG_05476T0 and PITG_10977T0) or (PITG_09599T0).
- (1R,2R)-cyclohexa-3,5-diene-1,2-diol + NADP+ ⇌ catechol + NADPH + H+ in the cytosol. trans-1,2-dihydrobenzene-1,2-diol:NADP+ oxidoreductase, encoded by PITG_18534T0 and PITG_18536T0 and PITG_14355T0 and PITG_18537T0 and PITG_14357T0 and PITG_14356T0 and PITG_18535T0 and PITG_14358T0.
- trypanothione + NADP+ ⇌ trypanothione disulfide + NADPH + H+ in the cytosol. NADPH:trypanathione oxidoreductase, encoded by PITG_13427T0.
- a [lipoyl-carrier protein]-N6-[(R)-dihydrolipoyl]-L-lysine + NAD+ → a [lipoyl-carrier protein]-N6-[(R)-lipoyl]-L-lysine + NADH + H+ in the cytosol. LDP-Glc, encoded by (PITG_18935T0 and PITG_15359T0 and PITG_19802T0) or (PITG_18935T0 and PITG_15359T0) or (PITG_19802T0).
- a protein-L-methionine-(R)-S-oxide + a reduced thioredoxin → an oxidized thioredoxin + H2O + a [protein]-L-methionine in the cytosol. MsrB, encoded by (PITG_12313T0) or (PITG_01172T0).
- an 11-β-hydroxysteroid + NADP+ ⇌ an 11-oxosteroid + NADPH + H+ in the cytosol. 11beta-hydroxy steroid dehydrogenase, encoded by (PITG_23108T0) or (PITG_12003T0).
- S-adenosyl-L-methionine + [cytochrome c]-L-arginine → [cytochrome c]-Nω-methyl-arginine + S-adenosyl-L-homocysteine + H+ in the cytosol. [cytochrome c]-arginine N-methyltransferase, encoded by (PITG_04448T0) or (PITG_17092T0) or (PITG_19199T0) or (PITG_15982T0) or (PITG_12489T0) or (PITG_12572T0) or (PITG_10792T0) or (PITG_17104T0) or (PITG_01157T0).
- S-adenosyl-L-methionine + a [protein]-L-arginine ⇌ S-adenosyl-L-homocysteine + a [protein]-Nω-methyl-L-arginine + H+ in the cytosol. protein-arginine omega-N monomethyltransferase, encoded by (PITG_03897T0) or (PITG_01762T0) or (PITG_17092T0) or (PITG_04448T0) or (PITG_19199T0) or (PITG_15982T0) or (PITG_12489T0) or (PITG_12572T0) or (PITG_10792T0) or (PITG_17104T0) or (PITG_01157T0).
- S-adenosyl-L-homocysteine + H2O + H+ → ammonium + S-inosyl-L-homocysteine in the cytosol. S-Adenosyl-L-homocysteine aminohydrolase, encoded by PITG_03605T0 and PITG_08142T0.
- S-adenosyl-L-methionine + [histone]-L-arginine → S-adenosyl-L-homocysteine + [histone]-Nω-methyl-arginine + 2 H+ in the cytosol. protein-arginine omega-N monomethyltransferase, encoded by (PITG_04448T0) or (PITG_19199T0) or (PITG_15982T0) or (PITG_12489T0) or (PITG_17092T0) or (PITG_12572T0) or (PITG_10792T0) or (PITG_17104T0) or (PITG_01157T0).
- [myelin basic protein]-L-arginine + S-adenosyl-L-methionine → [myelin basic protein]-Nω-methyl-arginine + H+ + S-adenosyl-L-homocysteine in the cytosol. protein-arginine omega-N monomethyltransferase, encoded by (PITG_04448T0) or (PITG_17092T0) or (PITG_19199T0) or (PITG_15982T0) or (PITG_12489T0) or (PITG_12572T0) or (PITG_10792T0) or (PITG_17104T0) or (PITG_01157T0).
- 3 S-adenosyl-L-methionine + a [ribulose-1,5-bisphosphate-carboxylase]-lysine → a [ribulose-1,5-bisphosphate-carboxylase]-N6,N6,N6-trimethyl-L-lysine + 3 S-adenosyl-L-homocysteine + 3 H+ in the cytosol. 2.1.1.127-RXN, encoded by PITG_00531T0.
- 2 S-adenosyl-L-methionine + arsenic triglutathione + H2O + 2 a reduced thioredoxin → dimethylarsinous acid + 2 S-adenosyl-L-homocysteine + 3 glutathione + 2 an oxidized thioredoxin + 2 H+ in the cytosol. S-adenosyl-L-methionine:arsenite As-methyltransferase, encoded by PITG_00572T0.
- 2 glutathione + a protein with a disulfide bond → glutathione disulfide + a protein with reduced L-cysteine residues in the cytosol. protein-disulfide reductase (glutathione), encoded by PITG_07843T0.
- S-sulfanylglutathione + glutathione ⇌ hydrogen sulfide + glutathione disulfide in the cytosol. RXN-15348, no gene assigned.
- hydrosulfide + H+ ⇌ hydrogen sulfide in the cytosol. RXN-22286, no gene assigned.
- O-succinyl-L-homoserine + hydrogen sulfide ⇌ L-homocysteine + H+ + succinate in the cytosol. O-Succinyl-L-homoserine succinate-lyase (adding cysteine), encoded by PITG_04466T0.
- S-adenosyl-L-methionine + L-homocysteine → L-methionine + S-adenosyl-L-homocysteine + H+ in the cytosol. S-Adenosyl-L-methionine:L-homocysteine S-methyltransferase, encoded by (PITG_16102T0) or (PITG_13769T0 and PITG_13770T0) or (PITG_01804T0).
- L-methionine + 2-oxoglutarate ⇌ 4-(methylsulfanyl)-2-oxobutanoate + L-glutamate in the cytosol. 2-keto-4-methylthiobutyrate transamination, encoded by PITG_03755T0.
- L-glutamate + a tRNAGlx + ATP → an L-glutamyl-[tRNAGlx] + diphosphate + AMP in the cytosol. L-glutamate:tRNAGlx ligase (AMP-forming), encoded by PITG_05649T0.
- L-glutamate + L-alanine + ATP → γ-L-glutamyl-D-alanine + ADP + phosphate + H+ in the cytosol. RXN-20406, encoded by PITG_07991T0.
- glycine + γ-L-glutamyl-D-alanine + ATP → norophthalmate + ADP + phosphate + H+ in the cytosol. RXN-20407, encoded by PITG_20043T0.
- a (6S)-5-formyltetrahydrofolate + ATP + L-glutamate → a (6S)-5-formyltetrahydrofolate + ADP + phosphate in the cytosol. RXN-6341, encoded by (PITG_01065T0) or (PITG_16937T0) or (PITG_00700T0) or (PITG_16834T0) or (PITG_00661T0) or (PITG_11927T0).
- O-succinyl-L-homoserine + methanethiol ⇌ L-methionine + succinate + H+ in the cytosol. O-succinylhomoserine lyase (methanethiol), encoded by PITG_04466T0.
- L-methionine + hydrogen peroxide → L-methionine S-oxide + H2O in the cytosol. L-methionine S-oxide reductase (H2O2), no gene assigned.
- L-methionine + acetyl-CoA → N-acetyl-L-methionine + CoA + H+ in the cytosol. RXN0-6948, encoded by (PITG_04698T0) or (PITG_18237T0) or (PITG_01564T0) or (PITG_03101T0).
- L-methionine + hydrogen peroxide → L-methionine-(S)-S-oxide + H2O in the cytosol. RXN0-7187, no gene assigned.
- L-methionine-(S)-S-oxide + a reduced thioredoxin → L-methionine + an oxidized thioredoxin + H2O in the cytosol. L-methionine:thioredoxin-disulfide S-oxidoreductase, encoded by (PITG_15881T0) or (PITG_15871T0).
- L-methionine + hydrogen peroxide → L-methionine-(R)-S-oxide + H2O in the cytosol. RXN0-7188, no gene assigned.
- L-methionine-(R)-S-oxide + a reduced thioredoxin → L-methionine + an oxidized thioredoxin + H2O in the cytosol. FRMsr, encoded by PITG_08436T0.
- succinyl-CoA + 3-hydroxy-3-methylglutarate ⇌ succinate + (S)-3-hydroxy-3-methylglutaryl-CoA in the cytosol. succinyl-CoA:3-hydroxy-3-methylglutarate CoA-transferase, encoded by PITG_00287T0.
- malonyl-CoA + 3-hydroxy-3-methylglutarate ⇌ malonate + (S)-3-hydroxy-3-methylglutaryl-CoA in the cytosol. RXN-14051, encoded by PITG_00287T0.
- succinyl-CoA + a 3-oxoacid ⇌ succinate + a 2,3,4-saturated 3-oxoacyl-CoA in the cytosol. 3-ketoacid CoA-transferase, encoded by PITG_10573T0 and PITG_21128T0.
- caldariellaquinone + succinate → caldariellaquinol + fumarate in the cytosol. RXN-15378, encoded by (PITG_12905T0) or (PITG_18354T0) or (PITG_16480T0) or (PITG_10951T0 and PITG_17237T0) or (PITG_19547T0 and PITG_19550T0) or (PITG_11138T0).
- fumarate + NADH + H+ → succinate + NAD+ in the cytosol. fumarate reductase (NADH), encoded by PITG_11138T0.
- an N1-methyladenine in mRNA + dioxygen + 2-oxoglutarate ⇌ an adenine in mRNA + succinate + CO2 + formaldehyde in the cytosol. RXN-17810, encoded by PITG_02472T0.
- formaldehyde + hydroxypyruvate + H+ → dihydroxyacetone + CO2 in the cytosol. RXN-21040, encoded by PITG_21620T0.
- menaquinone-9 + succinate → menaquinol-9 + fumarate in the cytosol. RXN-21393, encoded by (PITG_16480T0) or (PITG_18354T0) or (PITG_10951T0 and PITG_17237T0) or (PITG_12905T0) or (PITG_11138T0) or (PITG_19547T0 and PITG_19550T0).
- glutathione + fumarate → S-(2-succinyl)-glutathione in the cytosol. RXN-22643, no gene assigned.
- ubiquinone-6 + succinate → ubiquinol-6 + fumarate in the cytosol. succinate dehydrogenase (ubiquinone-6), mitochondrial, encoded by (PITG_18354T0) or (PITG_16480T0) or (PITG_12905T0) or (PITG_10951T0 and PITG_17237T0) or (PITG_11138T0) or (PITG_19547T0 and PITG_19550T0).
- ATP + a protein with reduced L-cysteine residues + a [1-Cys peroxiredoxin]-(S-hydroxy-S-oxocysteine) → a [1-Cys peroxiredoxin]-(S-hydroxycysteine) + ADP + phosphate + a protein with a disulfide bond + H+ in the cytosol. sulfiredoxin, encoded by (PITG_04599T0) or (PITG_00734T0).
- a protein with a disulfide bond + NAD(P)H + H+ → a protein with reduced L-cysteine residues + NAD(P)+ in the cytosol. NAD(P)H2:protein-disulfide oxidoreductase, encoded by (PITG_09402T0) or (PITG_00857T0 and PITG_00856T0) or (PITG_13168T0) or (PITG_09722T0 and PITG_09723T0) or (PITG_21880T0 and PITG_06765T0 and PITG_06766T0) or (PITG_00518T0) or (PITG_11886T0) or (PITG_07021T0 and PITG_07011T0) or (PITG_12892T0 and PITG_21389T0) or (PITG_00708T0 and PITG_00715T0 and PITG_00716T0) or (PITG_00290T0) or (PITG_00545T0) or (PITG_01181T0) or (PITG_05623T0) or (PITG_00290T0 and PITG_00518T0 and PITG_00545T0) or (PITG_05506T0).
- H2O + NAD(P)+ + L-aspartate → oxaloacetate + ammonium + NAD(P)H + H+ in the cytosol. L-aspartate:NAD+ oxidoreductase (deaminating), encoded by PITG_08883T0.
- D-glucopyranose + NAD(P)+ ⇌ D-glucono-1,5-lactone + NAD(P)H + H+ in the cytosol. beta-D-Glucose:NAD+ 1-oxoreductase, encoded by (PITG_08073T0) or (PITG_08598T0) or (PITG_00146T0).
- D-glucopyranose + an oxidized electron carrier ⇌ D-glucono-1,5-lactone + a reduced two electron carrier in the cytosol. glucose dehydrogenase, encoded by PITG_08073T0.
- cholesterol + a reduced two electron carrier + dioxygen → 25-hydroxycholesterol + an oxidized electron carrier + H2O in the cytosol. cholesterol 25-hydroxylase, encoded by PITG_03045T0.
- (25R)-3α,7α,12α-trihydroxy-5β-cholestanoyl-CoA + H2O + an oxidized electron carrier ⇌ (24R,25R)-3α,7α,12α,24-tetrahydroxy-5β-cholestanoyl CoA + a reduced two electron carrier in the cytosol. (25R)-3alpha,7alpha,12alpha-trihydroxy-5beta-cholestan-26-oyl-CoA:acceptor 24-oxidoreductase (24R-hydroxylating), encoded by PITG_05485T0 and PITG_05486T0.
- (S)-2-hydroxyglutarate + an oxidized electron carrier ⇌ 2-oxoglutarate + a reduced two electron carrier in the cytosol. 2-hydroxyglutarate dehydrogenase, encoded by (PITG_02246T0 and PITG_02245T0) or (PITG_10509T0) or (PITG_06905T0) or (PITG_10264T0).
- phytanoyl-CoA + 2-oxoglutarate + dioxygen → 2-hydroxyphytanoyl-CoA + succinate + CO2 in the cytosol. phytanoyl-CoA, 2-oxoglutarate:oxygen oxidoreductase, encoded by PITG_12813T0.
- a [protein]-L-aspartate + dioxygen + 2-oxoglutarate → succinate + CO2 + a [protein]-3-hydroxy-L-aspartate in the cytosol. aspartate beta-hydroxylase, encoded by (PITG_03015T0) or (PITG_05817T0) or (PITG_00952T0) or (PITG_17363T0).
- a [hypoxia inducible factor (HIF) α subunit]-L-proline + 2-oxoglutarate + dioxygen → a [hypoxia inducible factor (HIF) α subunit]-trans 4-hyroxy-L-proline + succinate + CO2 in the cytosol. collagen proline hydroxylase, encoded by PITG_06940T0 and PITG_04064T0.
- a [hypoxia inducible factor (HIF) α subunit]-L-asparagine + 2-oxoglutarate + dioxygen → a [hypoxia inducible factor (HIF) α subunit]-(3S)-hydroxy-L-asparagine + succinate + CO2 in the cytosol. HIF hydroxylase, encoded by (PITG_17363T0) or (PITG_03428T0).
- a methylated nucleobase within DNA + dioxygen + 2-oxoglutarate → a nucleobase within DNA + CO2 + formaldehyde + succinate in the cytosol. DNA oxidative demethylase, encoded by (PITG_04676T0) or (PITG_11617T0 and PITG_02184T0) or (PITG_19142T0) or (PITG_02472T0).
- a [histone H3] N6,N6-dimethyl-L-lysine-36 + 2 2-oxoglutarate + 2 dioxygen → a [histone H3]-L-lysine-36 + 2 succinate + 2 formaldehyde + 2 CO2 in the cytosol. [histone-H3]-lysine-36 demethylase, encoded by (PITG_15881T0) or (PITG_03428T0) or (PITG_17363T0) or (PITG_03292T0) or (PITG_15871T0) or (PITG_01066T0) or (PITG_03548T0) or (PITG_15871T0 and PITG_03548T0) or (PITG_14700T0 and PITG_19558T0 and PITG_11434T0) or (PITG_06502T0).
- 3 S-adenosyl-L-methionine + a [histone H3]-L-lysine-36 → 3 S-adenosyl-L-homocysteine + a [histone H3] N6,N6,N6-trimethyl-L-lysine-36 + 3 H+ in the cytosol. RXN-20619, encoded by (PITG_17600T0) or (PITG_02801T0 and PITG_02800T0) or (PITG_09988T0) or (PITG_00982T0) or (PITG_08602T0) or (PITG_00474T0) or (PITG_04990T0 and PITG_04991T0) or (PITG_05279T0) or (PITG_05692T0) or (PITG_19161T0) or (PITG_01162T0 and PITG_03984T0) or (PITG_07852T0) or (PITG_05564T0 and PITG_14137T0) or (PITG_02536T0) or (PITG_04185T0 and PITG_20502T0) or (PITG_11110T0) or (PITG_00342T0) or (PITG_14885T0) or (PITG_16197T0) or (PITG_01794T0) or (PITG_03401T0) or (PITG_06409T0) or (PITG_17996T0) or (PITG_22203T0 and PITG_22122T0 and PITG_20504T0) or (PITG_02426T0) or (PITG_00531T0) or (PITG_00530T0) or (PITG_05654T0) or (PITG_12169T0 and PITG_10068T0 and PITG_02096T0 and PITG_13837T0) or (PITG_17292T0) or (PITG_07205T0 and PITG_14431T0) or (PITG_01519T0) or (PITG_04991T0) or (PITG_19099T0) or (PITG_01647T0) or (PITG_17767T0) or (PITG_17442T0 and PITG_21387T0 and PITG_08391T0 and PITG_05161T0 and PITG_20932T0 and PITG_07123T0 and PITG_09214T0 and PITG_04356T0 and PITG_11640T0 and PITG_20661T0 and PITG_14537T0 and PITG_15598T0 and PITG_14184T0 and PITG_11355T0 and PITG_20021T0 and PITG_08078T0 and PITG_20991T0 and PITG_07113T0 and PITG_09083T0 and PITG_00145T0 and PITG_12738T0 and PITG_21040T0 and PITG_14892T0 and PITG_10466T0 and PITG_04819T0 and PITG_11330T0 and PITG_21439T0 and PITG_20662T0 and PITG_00644T0 and PITG_15327T0 and PITG_08077T0) or (PITG_14137T0) or (PITG_02096T0) or (PITG_12169T0) or (PITG_00145T0) or (PITG_00931T0) or (PITG_02956T0) or (PITG_13838T0 and PITG_13836T0) or (PITG_10068T0) or (PITG_09829T0) or (PITG_13837T0) or (PITG_05564T0) or (PITG_01166T0) or (PITG_23160T0) or (PITG_20541T0 and PITG_11257T0 and PITG_08819T0 and PITG_12633T0 and PITG_09464T0 and PITG_12539T0) or (PITG_04644T0) or (PITG_04002T0) or (PITG_08136T0) or (PITG_13029T0) or (PITG_04990T0) or (PITG_09786T0) or (PITG_00980T0) or (PITG_16871T0 and PITG_13462T0 and PITG_13436T0 and PITG_13422T0 and PITG_01328T0 and PITG_06227T0) or (PITG_19146T0) or (PITG_12169T0 and PITG_10068T0 and PITG_13837T0) or (PITG_00054T0 and PITG_00222T0) or (PITG_17763T0 and PITG_19210T0 and PITG_12923T0 and PITG_01162T0 and PITG_03984T0 and PITG_08614T0 and PITG_06123T0 and PITG_03320T0 and PITG_08239T0 and PITG_09695T0) or (PITG_16049T0) or (PITG_05563T0) or (PITG_02181T0) or (PITG_06292T0) or (PITG_15062T0) or (PITG_10181T0) or (PITG_09123T0) or (PITG_15246T0) or (PITG_01276T0) or (PITG_12774T0) or (PITG_14169T0) or (PITG_09894T0) or (PITG_20476T0) or (PITG_19972T0) or (PITG_08353T0) or (PITG_05574T0) or (PITG_12780T0) or (PITG_05949T0) or (PITG_18943T0) or (PITG_01547T0) or (PITG_02095T0) or (PITG_11752T0) or (PITG_12773T0) or (PITG_15438T0).
- 7-[(3S)-(3-amino-3-carboxypropyl)]-wyosine37 in tRNAPhe + 2-oxoglutarate + dioxygen → 7-(2-hydroxy-3-amino-3-carboxypropyl)-wyosine37 in tRNAPhe + succinate + CO2 in the cytosol. RXN-14538, encoded by (PITG_11234T0 and PITG_17241T0) or (PITG_17363T0).
- S-adenosyl-L-methionine + 7-(2-hydroxy-3-amino-3-carboxypropyl)-wyosine37 in tRNAPhe → 7-[4-methoxy-(2-hydroxy-3-amino-3-carboxypropyl)]-wyosine37 in tRNAPhe + S-adenosyl-L-homocysteine in the cytosol. RXN-14539, encoded by (PITG_17241T0) or (PITG_11234T0) or (PITG_11234T0 and PITG_17241T0).
- S-adenosyl-L-methionine + 7-[4-methoxy-(2-hydroxy-3-amino-3-carboxypropyl)]-wyosine37 in tRNAPhe + CO2 → S-adenosyl-L-homocysteine + 2 H+ + 2-hydroxy-wybutosine37 in tRNAPhe in the cytosol. RXN-14540, encoded by (PITG_11234T0 and PITG_17241T0) or (PITG_11234T0) or (PITG_17241T0).
- (S)-2-hydroxyglutarate + NAD+ ⇌ 2-oxoglutarate + NADH + H+ in the cytosol. (S)-alpha-hydroxyglutarate dehydrogenase, encoded by (PITG_13165T0) or (PITG_00133T0) or (PITG_13448T0 and PITG_13165T0 and PITG_10264T0 and PITG_21053T0 and PITG_04031T0) or (PITG_10264T0) or (PITG_06444T0).
- (R)-2-hydroxyglutarate + pyruvate ⇌ 2-oxoglutarate + (R)-lactate in the cytosol. RXN-18432, encoded by (PITG_02246T0 and PITG_02245T0) or (PITG_06905T0).
- (R)-2-hydroxyglutarate + oxaloacetate ⇌ 2-oxoglutarate + (R)-malate in the cytosol. RXN-18433, encoded by (PITG_02246T0 and PITG_02245T0) or (PITG_06905T0).
- an N1-methyladenine in DNA + 2-oxoglutarate + dioxygen → an adenine in DNA + CO2 + formaldehyde + succinate in the cytosol. RXN-18737, encoded by (PITG_04676T0) or (PITG_11617T0 and PITG_02184T0) or (PITG_19142T0) or (PITG_02472T0).
- an N3-methylcytosine in DNA + 2-oxoglutarate + dioxygen → a cytosine in DNA + CO2 + formaldehyde + succinate + H+ in the cytosol. RXN-18738, encoded by (PITG_04676T0) or (PITG_11617T0 and PITG_02184T0) or (PITG_19142T0) or (PITG_02472T0).
- a cytosine in DNA + H2O → a uracil in DNA + ammonia in the cytosol. single-stranded DNA(cytosine) aminohydrolase, no gene assigned.
- a uracil in DNA + H2O → a DNA containing an apurinic/apyrimidinic site + uracil in the cytosol. UDG (ambiguous), encoded by PITG_18891T0.
- a DNA containing an apurinic/apyrimidinic site → a DNA with 3'-terminal unsaturated sugar + a 5'-phospho-[DNA] + H+ in the cytosol. AP endonuclease class I, encoded by (PITG_08210T0) or (PITG_05586T0) or (PITG_11082T0 and PITG_00574T0) or (PITG_15749T0) or (PITG_00395T0) or (PITG_08959T0) or (PITG_16834T0) or (PITG_19142T0) or (PITG_00574T0) or (PITG_11082T0) or (PITG_08013T0 and PITG_19142T0) or (PITG_12345T0).
- ATP + a [DNA]-3'-hydroxyl + a 5'-phospho-[DNA] → a deoxyribonucleic acid + AMP + diphosphate in the cytosol. DNA joinase, encoded by (PITG_00117T0) or (PITG_02822T0) or (PITG_04709T0) or (PITG_03514T0) or (PITG_05369T0) or (PITG_15045T0) or (PITG_12516T0) or (PITG_04614T0) or (PITG_08606T0) or (PITG_13806T0) or (PITG_00633T0).
- a deoxyribonucleic acid + H2O → a deoxyribonucleic acid + a 2'-deoxyribonucleoside 5'-monophosphate in the cytosol. 3.1.11.1-RXN, encoded by (PITG_10141T0) or (PITG_19692T0).
- a 2'-deoxyribonucleoside 5'-triphosphate + a deoxyribonucleic acid → diphosphate + a deoxyribonucleic acid in the cytosol. DNA-DIRECTED-DNA-POLYMERASE-RXN, encoded by (PITG_19219T0) or (PITG_01019T0) or (PITG_03474T0) or (PITG_02054T0) or (PITG_15505T0) or (PITG_03044T0) or (PITG_03713T0) or (PITG_07175T0) or (PITG_02461T0) or (PITG_15868T0) or (PITG_16526T0) or (PITG_03056T0) or (PITG_02421T0) or (PITG_00078T0 and PITG_10859T0) or (PITG_20527T0) or (PITG_09450T0) or (PITG_05369T0) or (PITG_14806T0) or (PITG_08326T0) or (PITG_03516T0) or (PITG_08956T0) or (PITG_02753T0) or (PITG_03518T0) or (PITG_02564T0) or (PITG_16691T0 and PITG_16698T0) or (PITG_18642T0) or (PITG_17977T0) or (PITG_00557T0 and PITG_15868T0) or (PITG_19530T0) or (PITG_08695T0) or (PITG_03049T0) or (PITG_18103T0) or (PITG_02261T0) or (PITG_04053T0 and PITG_21060T0 and PITG_04042T0) or (PITG_18103T0 and PITG_13830T0) or (PITG_03518T0 and PITG_03516T0) or (PITG_03582T0) or (PITG_03553T0) or (PITG_05585T0) or (PITG_06327T0) or (PITG_16721T0) or (PITG_02583T0) or (PITG_03309T0) or (PITG_00557T0) or (PITG_02677T0 and PITG_13976T0) or (PITG_01090T0) or (PITG_02582T0).
- a 2'-deoxyribonucleoside 5'-triphosphate + a deoxyribonucleic acid → diphosphate + a deoxyribonucleic acid in the cytosol. RNA-directed DNA polymerase, encoded by (PITG_07137T0) or (PITG_06263T0) or (PITG_09239T0) or (PITG_03863T0) or (PITG_06327T0) or (PITG_06276T0).
- a 2'-deoxyribonucleoside 5'-triphosphate + a deoxyribonucleic acid → a deoxyribonucleic acid + 2 phosphate in the cytosol. RXN-20927, encoded by (PITG_03713T0) or (PITG_02564T0) or (PITG_03044T0) or (PITG_03056T0) or (PITG_02753T0) or (PITG_08326T0) or (PITG_20527T0) or (PITG_08956T0) or (PITG_05369T0) or (PITG_16691T0 and PITG_16698T0) or (PITG_03516T0) or (PITG_19219T0) or (PITG_03474T0) or (PITG_07175T0) or (PITG_14806T0) or (PITG_01019T0) or (PITG_16526T0) or (PITG_15505T0) or (PITG_18642T0) or (PITG_19530T0) or (PITG_17977T0) or (PITG_02054T0) or (PITG_15868T0) or (PITG_02421T0) or (PITG_02461T0) or (PITG_09450T0) or (PITG_02583T0) or (PITG_03309T0) or (PITG_00557T0 and PITG_15868T0) or (PITG_03518T0 and PITG_03516T0) or (PITG_00557T0) or (PITG_00078T0 and PITG_10859T0) or (PITG_02677T0 and PITG_13976T0) or (PITG_03518T0) or (PITG_05585T0) or (PITG_08695T0) or (PITG_03049T0) or (PITG_18103T0) or (PITG_02261T0) or (PITG_04053T0 and PITG_21060T0 and PITG_04042T0) or (PITG_06327T0) or (PITG_16721T0) or (PITG_18103T0 and PITG_13830T0) or (PITG_03582T0) or (PITG_03553T0) or (PITG_02582T0).
- a deoxyribonucleic acid + H2O → a 2'-deoxyribonucleoside 5'-monophosphate in the cytosol. RXN0-4961, encoded by (PITG_02753T0) or (PITG_20527T0) or (PITG_15505T0) or (PITG_18642T0) or (PITG_05369T0) or (PITG_07175T0) or (PITG_03713T0) or (PITG_03056T0).
- a 5'-phospho-[DNA] + a [DNA]-3'-hydroxyl + NAD+ → a deoxyribonucleic acid + AMP + β-nicotinamide D-ribonucleotide + H+ in the cytosol. DNA joinase, encoded by (PITG_04614T0) or (PITG_04709T0) or (PITG_08606T0) or (PITG_00633T0) or (PITG_02822T0) or (PITG_03514T0) or (PITG_12104T0) or (PITG_13806T0).
- a [DNA]-3'-hydroxyl + a 5'-phospho-[DNA] + ADP → a deoxyribonucleic acid + AMP + phosphate in the cytosol. RXN-15712, encoded by (PITG_04614T0) or (PITG_04709T0) or (PITG_08606T0) or (PITG_00633T0) or (PITG_02822T0) or (PITG_13806T0).
- a [DNA]-3'-hydroxyl + a 5'-phospho-[DNA] + GTP → a deoxyribonucleic acid + GMP + diphosphate in the cytosol. RXN-15713, encoded by (PITG_04614T0) or (PITG_08606T0) or (PITG_04709T0) or (PITG_13806T0) or (PITG_00633T0) or (PITG_02822T0).
- GMP + NADPH + 2 H+ → IMP + ammonium + NADP+ in the cytosol. NADH:guanosine-5'-phosphate oxidoreductase(deaminating), encoded by PITG_15661T0.
- 1-methyl-dAMP + 2-oxoglutarate + dioxygen → dAMP + formaldehyde + succinate + CO2 in the cytosol. RXN-18739, encoded by (PITG_04676T0) or (PITG_11617T0 and PITG_02184T0) or (PITG_19142T0) or (PITG_02472T0).
- a [histone H3] N6,N6,N6-trimethyl-L-lysine-4 + 3 2-oxoglutarate + 3 dioxygen → a [histone H3]-L-lysine-4 + 3 succinate + 3 formaldehyde + 3 CO2 in the cytosol. histone H3-tri/di/monomethyl-lysine-4 demethylase, encoded by (PITG_11272T0) or (PITG_00989T0).
- S-adenosyl-L-methionine + a [histone H3]-L-lysine-4 → S-adenosyl-L-homocysteine + a [histone H3]-N6-methyl-L-lysine-4 + H+ in the cytosol. RXN-20598, encoded by PITG_04185T0 and PITG_20502T0.
- 3 S-adenosyl-L-methionine + a [histone H3]-L-lysine-4 → 3 S-adenosyl-L-homocysteine + 3 H+ + a [histone H3] N6,N6,N6-trimethyl-L-lysine-4 in the cytosol. RXN-20616, encoded by (PITG_17600T0) or (PITG_02096T0) or (PITG_12169T0) or (PITG_02426T0) or (PITG_01647T0) or (PITG_16197T0) or (PITG_14137T0) or (PITG_00145T0) or (PITG_08602T0) or (PITG_06409T0) or (PITG_05692T0) or (PITG_04185T0 and PITG_20502T0) or (PITG_07852T0) or (PITG_22203T0 and PITG_22122T0 and PITG_20504T0) or (PITG_02536T0) or (PITG_14885T0) or (PITG_19099T0) or (PITG_00931T0) or (PITG_19161T0) or (PITG_07205T0 and PITG_14431T0) or (PITG_17767T0) or (PITG_02956T0) or (PITG_00342T0) or (PITG_13838T0 and PITG_13836T0) or (PITG_00474T0) or (PITG_10068T0) or (PITG_04991T0) or (PITG_09829T0) or (PITG_11110T0) or (PITG_13837T0) or (PITG_05564T0) or (PITG_17292T0) or (PITG_01162T0 and PITG_03984T0) or (PITG_05564T0 and PITG_14137T0) or (PITG_05279T0) or (PITG_17996T0) or (PITG_01166T0) or (PITG_23160T0) or (PITG_00530T0) or (PITG_00531T0) or (PITG_00982T0) or (PITG_04644T0) or (PITG_04002T0) or (PITG_08136T0) or (PITG_13029T0) or (PITG_03401T0) or (PITG_17442T0 and PITG_21387T0 and PITG_08391T0 and PITG_05161T0 and PITG_20932T0 and PITG_07123T0 and PITG_09214T0 and PITG_04356T0 and PITG_11640T0 and PITG_20661T0 and PITG_14537T0 and PITG_15598T0 and PITG_14184T0 and PITG_11355T0 and PITG_20021T0 and PITG_08078T0 and PITG_20991T0 and PITG_07113T0 and PITG_09083T0 and PITG_00145T0 and PITG_12738T0 and PITG_21040T0 and PITG_14892T0 and PITG_10466T0 and PITG_04819T0 and PITG_11330T0 and PITG_21439T0 and PITG_20662T0 and PITG_00644T0 and PITG_15327T0 and PITG_08077T0) or (PITG_04990T0) or (PITG_09786T0) or (PITG_20541T0 and PITG_11257T0 and PITG_08819T0 and PITG_12633T0 and PITG_09464T0 and PITG_12539T0) or (PITG_00980T0) or (PITG_16871T0 and PITG_13462T0 and PITG_13436T0 and PITG_13422T0 and PITG_01328T0 and PITG_06227T0) or (PITG_19146T0) or (PITG_12169T0 and PITG_10068T0 and PITG_13837T0) or (PITG_00054T0 and PITG_00222T0) or (PITG_17763T0 and PITG_19210T0 and PITG_12923T0 and PITG_01162T0 and PITG_03984T0 and PITG_08614T0 and PITG_06123T0 and PITG_03320T0 and PITG_08239T0 and PITG_09695T0) or (PITG_05654T0) or (PITG_02801T0 and PITG_02800T0) or (PITG_09988T0) or (PITG_04990T0 and PITG_04991T0) or (PITG_01794T0) or (PITG_12169T0 and PITG_10068T0 and PITG_02096T0 and PITG_13837T0) or (PITG_01519T0) or (PITG_16049T0) or (PITG_05563T0) or (PITG_02181T0) or (PITG_06292T0) or (PITG_15062T0) or (PITG_10181T0) or (PITG_09123T0) or (PITG_15246T0) or (PITG_01276T0) or (PITG_12774T0) or (PITG_14169T0) or (PITG_09894T0) or (PITG_20476T0) or (PITG_19972T0) or (PITG_08353T0) or (PITG_05574T0) or (PITG_12780T0) or (PITG_05949T0) or (PITG_18943T0) or (PITG_01547T0) or (PITG_02095T0) or (PITG_11752T0) or (PITG_12773T0) or (PITG_15438T0).
- an N1-methyladenine in RNA + 2-oxoglutarate + dioxygen → an adenine in RNA + CO2 + formaldehyde + succinate in the cytosol. RXN-21233, encoded by PITG_02472T0.
- an N3-methylcytosine in RNA + 2-oxoglutarate + dioxygen → a cytosine in RNA + CO2 + formaldehyde + succinate + H+ in the cytosol. RXN-21235, encoded by PITG_02472T0.
- L-kynurenine + 2-oxoglutarate → kynurenate + L-glutamate + H2O + H+ in the cytosol. RXN-21858, encoded by (PITG_10590T0) or (PITG_03678T0).
- 3-hydroxy-L-kynurenine + 2-oxoglutarate → xanthurenate + L-glutamate + H2O in the cytosol. RXN-21859, encoded by (PITG_10590T0) or (PITG_03678T0).
- 1-methyl-dATP + 2-oxoglutarate + dioxygen → dATP + formaldehyde + succinate + CO2 in the cytosol. RXN0-7280, encoded by (PITG_04676T0) or (PITG_11617T0 and PITG_02184T0) or (PITG_19142T0) or (PITG_02472T0).
- dATP + 2 H2O → 2 phosphate + 2 H+ + dAMP in the cytosol. RXN-14195, encoded by PITG_13412T0.
- 2 hydroxyl radical + dATP → 2-hydroxy-dATP + H2O in the cytosol. RXN-14290, no gene assigned.
- 2-hydroxy-dATP + H2O → 2-hydroxy-dAMP + diphosphate + H+ in the cytosol. (2'-deoxy) ribonucleoside 5'-triphosphate pyrophosphohydrolase, encoded by PITG_14174T0.
- N1-methyladenine + dioxygen + 2-oxoglutarate → adenine + CO2 + formaldehyde + succinate in the cytosol. RXN0-984, encoded by (PITG_04676T0) or (PITG_11617T0 and PITG_02184T0) or (PITG_19142T0) or (PITG_02472T0).
- adenine + 2 hydroxyl radical → isoguanine + H2O in the cytosol. RXN-15139, no gene assigned.
- an N1-ethyladenine in DNA + 2-oxoglutarate + dioxygen → an adenine in DNA + acetaldehyde + succinate + CO2 in the cytosol. RXN0-986, encoded by (PITG_04676T0) or (PITG_11617T0 and PITG_02184T0) or (PITG_19142T0) or (PITG_02472T0).
- L-allo-threonine ⇌ glycine + acetaldehyde in the cytosol. L-Allothreonine acetaldehyde-lyase, encoded by PITG_02857T0 and PITG_02858T0.
- 4-hydroxy-L-threonine ⇌ glycine + glycolaldehyde in the cytosol. 4-hydroxy-L-threonine aldolase, encoded by PITG_02857T0 and PITG_02858T0.
- thymine + 2-oxoglutarate + dioxygen → 5-hydroxymethyluracil + succinate + CO2 in the cytosol. Thymine,2-oxoglutarate:oxygen oxidoreductase (7-hydroxylating), encoded by (PITG_09988T0) or (PITG_05259T0).
- (R)-lactate + H+ ⇌ (R)-lactic acid in the cytosol. RXN-22604, no gene assigned.
- (R)-lactic acid ⇌ (S)-lactic acid in the cytosol. LacR, no gene assigned.
- an oxidized electron carrier + β-D-cellobiose ⇌ a reduced two electron carrier + cellobiono-1,5-lactone in the cytosol. CBOR, encoded by (PITG_19489T0 and PITG_14496T0 and PITG_18800T0 and PITG_16168T0 and PITG_16176T0) or (PITG_18951T0 and PITG_00805T0 and PITG_16169T0) or (PITG_22653T0 and PITG_07303T0 and PITG_05663T0) or (PITG_00806T0) or (PITG_07948T0).
- NADPH + an oxidized electron carrier + H+ ⇌ a reduced two electron carrier + NADP+ in the cytosol. NADPH dehydrogenase, encoded by (PITG_14848T0 and PITG_14863T0) or (PITG_01944T0) or (PITG_01111T0 and PITG_10320T0 and PITG_04294T0 and PITG_19250T0 and PITG_14722T0 and PITG_14725T0 and PITG_22265T0 and PITG_01110T0 and PITG_04021T0 and PITG_14721T0 and PITG_18170T0 and PITG_09029T0 and PITG_17360T0) or (PITG_01111T0 and PITG_00692T0 and PITG_06569T0 and PITG_08491T0 and PITG_10320T0 and PITG_04294T0 and PITG_19250T0 and PITG_14722T0 and PITG_14725T0 and PITG_22265T0 and PITG_01110T0 and PITG_12788T0 and PITG_04021T0 and PITG_21295T0 and PITG_14721T0 and PITG_18170T0 and PITG_09029T0 and PITG_17360T0) or (PITG_14849T0) or (PITG_02223T0).
- S-(hercyn-2-yl)-L-cysteine S-oxide + a reduced two electron carrier → ergothioneine + pyruvate + ammonium + an oxidized electron carrier in the cytosol. RXN-14428, encoded by PITG_16020T0.
- 4,4'-diapolycopene-4-al + H2O + an oxidized electron carrier → 4,4'-diapolycopene-4-oate + a reduced two electron carrier + H+ in the cytosol. RXN-18993, encoded by PITG_11229T0 and PITG_11605T0.
- 2 S-adenosyl-L-methionine + an N6-L-threonylcarbamoyladenine37 in tRNA + a sulfurated + a reduced two electron carrier → 5'-deoxyadenosine + a 2-methylsulfanyl-N6-L-threonylcarbamoyladenine37 in tRNA + S-adenosyl-L-homocysteine + an unsulfurated + L-methionine + an oxidized electron carrier + 2 H+ in the cytosol. RXN-14531, encoded by PITG_07035T0.
- D-arginine + H2O + an oxidized electron carrier → 5-guanidino-2-oxopentanoate + ammonium + a reduced two electron carrier in the cytosol. D-arginine dehydrogenase, encoded by PITG_20350T0.
- a uridine34 in tRNA + a [protein]-S-sulfanyl-L-cysteine + ATP + a reduced two electron carrier → a 2-thiouridine34 in tRNA + a [protein]-L-cysteine + AMP + diphosphate + an oxidized electron carrier + H+ in the cytosol. RXN-16820, encoded by PITG_08823T0.
- an O6-methylguanine in DNA + a [protein]-L-cysteine → a guanine in DNA + a [protein]-S-methyl-L-cysteine in the cytosol. 6-O-methylguanine-DNA methyltransferase, encoded by PITG_01216T0.
- palmitoyl-CoA + a [protein]-L-cysteine → a [protein]-S-palmitoyl-L-cysteine + CoA in the cytosol. RXN-14554, encoded by (PITG_10318T0 and PITG_19251T0) or (PITG_07091T0 and PITG_07092T0) or (PITG_17026T0) or (PITG_01367T0) or (PITG_12472T0) or (PITG_15891T0) or (PITG_01109T0 and PITG_20533T0 and PITG_14746T0) or (PITG_16323T0) or (PITG_07914T0) or (PITG_05449T0) or (PITG_12838T0) or (PITG_00271T0) or (PITG_13270T0) or (PITG_12185T0) or (PITG_03673T0) or (PITG_20794T0 and PITG_07892T0) or (PITG_18378T0) or (PITG_14979T0).
- methylglyoxal + a [protein]-L-cysteine → an S-(1-hydroxy-2-oxopropyl)-[protein]-L-cysteine in the cytosol. RXN-17633, no gene assigned.
- an S-(1-hydroxy-2-oxopropyl)-[protein]-L-cysteine + H2O → a [protein]-L-cysteine + (R)-lactate + H+ in the cytosol. RXN-17634, encoded by (PITG_16342T0 and PITG_00118T0 and PITG_16341T0) or (PITG_16347T0) or (PITG_16341T0) or (PITG_16342T0) or (PITG_01217T0).
- an O4-methylthymine in DNA + a [protein]-L-cysteine → a thymine in DNA + a [protein]-S-methyl-L-cysteine in the cytosol. RXN-17824, encoded by PITG_01216T0.
- L-cysteine + a carboxy-adenylated-[ThiS sulfur-carrier protein] + a reduced two electron carrier → L-alanine + a thiocarboxylated-[ThiS sulfur-carrier protein] + AMP + an oxidized electron carrier + 2 H+ in the cytosol. RXN-20037, encoded by (PITG_15057T0) or (PITG_13223T0) or (PITG_08622T0).
- pyruvate + (R)-3-amino-2-methylpropanoate ⇌ L-alanine + (S)-methylmalonate-semialdehyde in the cytosol. (R)-3-Amino-2-methylpropanoate:pyruvate aminotransferase, encoded by PITG_03597T0.
- (R)-methylmalonate-semialdehyde ⇌ (S)-methylmalonate-semialdehyde in the cytosol. RXN-14056, no gene assigned.
- L-alanine + a 2-oxo carboxylate ⇌ pyruvate + an L-amino acid in the cytosol. alanine-oxo-acid transaminase, encoded by PITG_03593T0 and PITG_03599T0.
- (R)-4-hydroxy-4-methyl-2-oxoglutarate ⇌ 2 pyruvate in the cytosol. RXN-12074, encoded by PITG_08769T0 and PITG_08766T0.
- MoO2-molybdopterin cofactor + a reduced two electron carrier + L-cysteine → Mo(O)(S)-molybdopterin cofactor + L-alanine + H2O + an oxidized electron carrier in the cytosol. Mo-molybdopterin cofactor sulfurase, encoded by (PITG_00427T0) or (PITG_04515T0).
- a reduced two electron carrier + hydrogen peroxide → an oxidized electron carrier + 2 H2O in the cytosol. catalase-peroxidase, encoded by PITG_05579T0 and PITG_07143T0 and PITG_05578T0.
- selenate + a reduced two electron carrier → selenite + H2O + an oxidized electron carrier in the cytosol. selenate reductase, encoded by PITG_18452T0.
- 2 S-adenosyl-L-methionine + N6-(3-methylbut-2-en-1-yl)-adenosine37 in tRNA + a sulfurated + a reduced two electron carrier → 2-(methylsulfanyl)-N6-prenyladenosine37 in tRNA + S-adenosyl-L-homocysteine + an unsulfurated + 5'-deoxyadenosine + L-methionine + an oxidized electron carrier + 2 H+ in the cytosol. RXN0-5063, encoded by PITG_08661T0.
- nitrate + NAD(P)H + H+ → nitrite + H2O + NAD(P)+ in the cytosol. NADH:nitrate oxidoreductase, encoded by (PITG_14155T0 and PITG_22587T0) or (PITG_13012T0).
- D-glucopyranose 6-phosphate + NAD(P)+ → 6-phospho D-glucono-1,5-lactone + NAD(P)H + H+ in the cytosol. RXN-14819, encoded by (PITG_15449T0) or (PITG_09281T0) or (PITG_00146T0) or (PITG_08598T0) or (PITG_08073T0).
- an electron-transfer quinone + NAD(P)H + H+ → an electron-transfer quinol + NAD(P)+ in the cytosol. NAD(P)H dehydrogenase (quinone), encoded by (PITG_22462T0 and PITG_13763T0 and PITG_13737T0 and PITG_13761T0 and PITG_12444T0 and PITG_19721T0 and PITG_13762T0) or (PITG_05939T0) or (PITG_11218T0) or (PITG_13737T0) or (PITG_13761T0 and PITG_12444T0 and PITG_13763T0 and PITG_13762T0) or (PITG_22462T0 and PITG_19721T0).